Pentose phosphate pathway in Lentilactobacillus parabuchneri
Subsystem of Lactobacillus parabuchneri strain FAM23280 (Tjmoutinho/Lactobacillus), a genome-scale metabolic model of Lentilactobacillus parabuchneri. It holds 13 reactions and 19 genes.
The model file names no subsystems; reactions are grouped by the subsystem or pathway that their identifiers have in BiGG, VMH, KEGG or MetaCyc, so a group may be only a fragment of its pathway.

1. ATP:D-ribose 5-phosphotransferase, EC 2.7.1.15
   ATP + D-Ribose <=> ADP + H+ + ribose-5-phosphate  (cytosol)
   Genes: 152331__SBML_DOT SBML_DOT__peg_._205

2. ATP:D-ribose-5-phosphate diphosphotransferase, EC 2.7.6.1
   ATP + ribose-5-phosphate <=> AMP + H+ + PRPP  (cytosol)
   Genes: 152331__SBML_DOT SBML_DOT__peg_._1746 or 152331__SBML_DOT SBML_DOT__peg_._208

3. D-Ribose 1,5-phosphomutase, EC 5.4.2.2, 5.4.2.7
   Ribose 1-phosphate <=> ribose-5-phosphate  (cytosol)
   Genes: 152331__SBML_DOT SBML_DOT__peg_._1662 or (152331__SBML_DOT SBML_DOT__peg_._1987 or 152331__SBML_DOT SBML_DOT__peg_._2014)

4. ATP:2-dehydro-3-deoxy-D-gluconate 6-phosphotransferase, EC 2.7.1.178, 2.7.1.45
   ATP + 2-keto-3-deoxygluconate <=> ADP + H+ + 2-Keto-3-deoxy-6-phosphogluconate  (cytosol)
   Genes: 152331__SBML_DOT SBML_DOT__peg_._1296 or 152331__SBML_DOT SBML_DOT__peg_._402

5. 2-Deoxy-D-ribose 1-phosphate 1,5-phosphomutase, EC 5.4.2.7
   deoxyribose-1-phosphate <=> deoxyribose-5-phosphate  (cytosol)
   Genes: 152331__SBML_DOT SBML_DOT__peg_._1662

6. 2-deoxy-D-ribose-5-phosphate acetaldehyde-lyase (D-glyceraldehyde-3-phosphate-forming), EC 4.1.2.4
   deoxyribose-5-phosphate <=> Acetaldehyde + Glyceraldehyde3-phosphate  (cytosol)
   Genes: 152331__SBML_DOT SBML_DOT__peg_._1661

7. Deoxyribokinase, EC 2.7.1.15
   ADP + H+ + deoxyribose-5-phosphate <=> ATP + Thyminose  (cytosol)
   Genes: 152331__SBML_DOT SBML_DOT__peg_._205

8. ATP:D-Gluconate 6-phosphotransferase, EC 2.7.1.12
   ATP + GLCN <=> ADP + H+ + 6-Phospho-D-gluconate  (cytosol)
   Genes: (152331__SBML_DOT SBML_DOT__peg_._1233 or 152331__SBML_DOT SBML_DOT__peg_._1684) or (152331__SBML_DOT SBML_DOT__peg_._1233 or 152331__SBML_DOT SBML_DOT__peg_._1684)

9. 6-Phospho-D-gluconate:NADP+ 2-oxidoreductase (decarboxylating), EC 1.1.1.351, 1.1.1.44
   NADP + 6-Phospho-D-gluconate => NADPH + CO2 + D-Ribulose5-phosphate  (cytosol)
   Genes: 152331__SBML_DOT SBML_DOT__peg_._1170 or 152331__SBML_DOT SBML_DOT__peg_._1220

10. D-Ribulose-5-phosphate 3-epimerase, EC 5.1.3.1
   D-Ribulose5-phosphate <=> D-Xylulose5-phosphate  (cytosol)
   Genes: 152331__SBML_DOT SBML_DOT__peg_._2135

11. D-Xylulose 5-phosphate D-glyceraldehyde-3-phosphate-lyase (adding phosphate; acetyl-phosphate-forming), EC 4.1.2.22, 4.1.2.9
   Phosphate + D-Xylulose5-phosphate => H2O + Glyceraldehyde3-phosphate + Acetylphosphate  (cytosol)
   Genes: 152331__SBML_DOT SBML_DOT__peg_._1194 or 152331__SBML_DOT SBML_DOT__peg_._1363

12. beta-D-Glucose-6-phosphate:NADP+ 1-oxoreductase, EC 1.1.1.49
   NADP + beta-D-Glucose 6-phosphate <=> NADPH + H+ + 6-phospho-D-glucono-1-5-lactone  (cytosol)
   Genes: 152331__SBML_DOT SBML_DOT__peg_._1171

13. 6-Phospho-D-glucono-1,5-lactone lactonohydrolase, EC 3.1.1.31
   H2O + 6-phospho-D-glucono-1-5-lactone => H+ + 6-Phospho-D-gluconate  (cytosol)
   Genes: 152331__SBML_DOT SBML_DOT__peg_._1343